283734.2283 (emmamglass/PATHGENN): Glycine, serine and threonine metabolism
Organism: Staphylococcus pseudintermedius
26 reactions and 35 genes.
The model file names no subsystems; reactions are grouped by the subsystem or pathway that their identifiers have in BiGG, VMH, KEGG or MetaCyc, so a group may be only a fragment of its pathway.
Gene identifiers with a prefix, such as bco:Bcell_3360, appear to be sequence matches in KEGG and can belong to other species.

1. R09800 (rxn16641_c), EC 3.5.4.44
   Ectoine + H2O <=> (2S)-2-acetamido-4-aminobutanoate  (cytosol)
   Genes: bco:Bcell_3360 or bfd:NCTC4823_03387

2. L-Serine Ammonia-Lyase (rxn32961_c), EC 4.2.1.13, 4.3.1.17, 4.3.1.19
   L-Serine => NH3 + Pyruvate  (cytosol)
   Genes: ssd:SPSINT_0934 or ssd:SPSINT_2088 or ssd:SPSINT_2418 or ssd:SPSINT_2089 or pbf:CFX0092_A0351 or ssd:SPSINT_0935 or ssd:SPSINT_1726

3. Serine--Pyruvate Aminotransferase (rxn33642_c), EC 2.6.1.51
   Pyruvate + L-Serine <=> L-Alanine + Hydroxypyruvate  (cytosol)
   Genes: zdf:AN401_02935

4. Serine--Glyoxylate Aminotransferase (rxn33134_c), EC 2.6.1.45
   Glyoxalate + L-Serine <=> Hydroxypyruvate + Glycine  (cytosol)
   Genes: zdf:AN401_02935

5. Glycine-Cleavage Complex (Lipoylprotein), Mitochondrial (rxn30384_c), EC 1.4.4.2
   Glycine + H+ + Lipoylprotein <=> S-Aminomethyldihydrolipoylprotein + CO2  (cytosol)
   Genes: sdt:SPSE_1263 or ssd:SPSINT_1232

6. S-Aminomethyldihydrolipoylprotein:(6S)-Tetrahydrofolate Aminomethyltransferase (Ammonia-Forming) (rxn06600_c), EC 2.1.2.10
   Tetrahydrofolate + S-Aminomethyldihydrolipoylprotein <=> NH3 + 5-10-Methylenetetrahydrofolate + Dihydrolipolprotein  (cytosol)
   Genes: sdt:SPSE_1261

7. 5,10-Methylenetetrahydrofolate:glycine hydroxymethyltransferase (rxn38130_c), EC 2.1.2.1
   L-Serine + Tetrahydrofolate <=> H2O + Glycine + 5-10-Methylenetetrahydrofolate  (cytosol)
   Genes: sdt:SPSE_0713

8. Acetyl-Coa:Glycine C-Acetyltransferase (rxn35211_c), EC 2.3.1.29
   Acetyl-CoA + Glycine <=> CoA + L-2-Amino-acetoacetate  (cytosol)
   Genes: ssd:SPSINT_0225

9. L-Threonine:NAD+ oxidoreductase (rxn33043_c), EC 1.1.1.103
   L-Threonine + NAD <=> L-2-Amino-acetoacetate + NADH + H+  (cytosol)
   Genes: als:DJ013_18015

10. Glycine Transaminase (rxn35212_c), EC 2.6.1.4, 2.6.1.44
   L-Glutamate + Glyoxalate <=> 2-Oxoglutarate + Glycine  (cytosol)
   Genes: zdf:AN401_02935

11. L-2,4-diaminobutyrate:2-oxoglutarate 4-aminotransferase (rxn04786_c), EC 2.6.1.-, 2.6.1.76
   L-Glutamate + L-Aspartate4-semialdehyde <=> L-2,4-Diaminobutyrate + 2-Oxoglutarate  (cytosol)
   Genes: pbh:AAW51_2718

12. dihydrolipoylprotein:NAD+ oxidoreductase (rxn30386_c), EC 1.8.1.4
   Dihydrolipolprotein + NAD <=> Lipoylprotein + NADH + H+  (cytosol)
   Genes: ssd:SPSINT_0805 or sdt:SPSE_1282 or cbar:PATL70BA_2412

13. D-Glycerate Dehydrogenase (rxn27943_c), EC 1.1.1.26, 1.1.1.29, 1.1.1.81
   NAD + Glycerate <=> NADH + H+ + Hydroxypyruvate  (cytosol)
   Genes: ssd:SPSINT_0618 or sdt:SPSE_0517

14. Tryptophan Synthase (rxn33994_c), EC 4.2.1.20
   L-Serine + Indoleglycerol phosphate <=> H2O + L-Tryptophan + Glyceraldehyde3-phosphate  (cytosol)
   Genes: ssd:SPSINT_2132 or ssd:SPSINT_2133

15. Phosphoglycerate Dehydrogenase (rxn31801_c), EC 1.1.1.95
   NAD + 3-Phosphoglycerate <=> 3-Phosphonooxypyruvate + NADH + H+  (cytosol)
   Genes: ssd:SPSINT_1493 or puf:UFO1_3368

16. Creatine amidinohydrolase (rxn01142_c), EC 3.5.3.3
   Creatine + H2O => Sarcosine + Urea  (cytosol)
   Genes: mamo:A6B35_32655

17. Betaine-Aldehyde Dehydrogenase (rxn27728_c), EC 1.2.1.8
   Betaine aldehyde + H2O + NAD <=> BET + NADH + 2 H+  (cytosol)
   Genes: sdt:SPSE_0240

18. P-Cumic Alcohol:Nadp+ Oxidoreductase (rxn33145_c), EC 1.2.1.8
   H2O + NADP + Betaine aldehyde <=> NADPH + 2 H+ + BET  (cytosol)
   Genes: sdt:SPSE_0240

19. Aspartate Kinase (rxn27724_c), EC 2.7.2.4
   ATP + L-Aspartate <=> ADP + 4-Phospho-L-aspartate  (cytosol)
   Genes: ssd:SPSINT_1058

20. Aspartate-Semialdehyde Dehydrogenase (rxn33374_c), EC 1.2.1.11
   4-Phospho-L-aspartate + NADPH + H+ <=> L-Aspartate4-semialdehyde + NADP + Phosphate  (cytosol)
   Genes: ssd:SPSINT_1104 or kci:CKCE_0405

21. Homoserine Dehydrogenase (rxn27933_c), EC 1.1.1.3
   NAD + L-Homoserine <=> NADH + H+ + L-Aspartate4-semialdehyde  (cytosol)
   Genes: sdt:SPSE_1443

22. Homoserine Dehydrogenase (rxn27932_c), EC 1.1.1.3
   NADP + L-Homoserine <=> NADPH + H+ + L-Aspartate4-semialdehyde  (cytosol)
   Genes: sdt:SPSE_1443

23. ATP:L-homoserine O-phosphotransferase (rxn38153_c), EC 2.7.1.39
   ATP + L-Homoserine => ADP + H+ + O-Phospho-L-homoserine  (cytosol)
   Genes: sdt:SPSE_1441

24. O-Phospho-L-homoserine phospho-lyase (adding water) (rxn31088_c), EC 4.2.3.1, 4.2.99.2
   O-Phospho-L-homoserine + H2O => Phosphate + L-Threonine  (cytosol)
   Genes: sdt:SPSE_1442

25. L-serine dehydratase (rxn30143_c), EC 4.3.1.19
   L-Threonine => NH3 + 2-Oxobutyrate  (cytosol)
   Genes: ssd:SPSINT_2418 or pbf:CFX0092_A0351 or ssd:SPSINT_1726

26. Cystathionine gamma-lyase (rxn33507_c), EC 4.4.1.1
   H2O + Cystathionine => NH3 + L-Cysteine + 2-Oxobutyrate  (cytosol)
   Genes: ssd:SPSINT_0116

Genes: ssd:SPSINT_0805, sdt:SPSE_1282, cbar:PATL70BA_2412, bco:Bcell_3360, bfd:NCTC4823_03387, sdt:SPSE_1263, ssd:SPSINT_1232, ssd:SPSINT_0934, ssd:SPSINT_2088, ssd:SPSINT_2418, ssd:SPSINT_2089, pbf:CFX0092_A0351, ssd:SPSINT_0935, ssd:SPSINT_1726, ssd:SPSINT_1104, kci:CKCE_0405, als:DJ013_18015, ssd:SPSINT_2132, ssd:SPSINT_2133, ssd:SPSINT_1493, puf:UFO1_3368, ssd:SPSINT_0225, sdt:SPSE_1442, sdt:SPSE_0713, mamo:A6B35_32655, zdf:AN401_02935, ssd:SPSINT_0618, sdt:SPSE_0517, sdt:SPSE_1261, sdt:SPSE_0240, ssd:SPSINT_1058, sdt:SPSE_1441, sdt:SPSE_1443, pbh:AAW51_2718, ssd:SPSINT_0116